2-Oxocarboxylic acid metabolism - Yersinia ruckeri Big Creek 74 (serotype O2)
KEGG pathway yrb01210
Organism: Yersinia ruckeri Big Creek 74 (serotype O2) (Prokaryotes > Bacteria > Enterobacteria > Yersinia)
Projected from a reference pathway through KEGG orthologs, so not all of it need apply to this organism.
Class: Pathway map

2-Oxocarboxylic acids, also called 2-oxo acids and alpha-keto acids, are the most elementary set of metabolites that includes pyruvate (2-oxopropanoate), 2-oxobutanoate, oxaloacetate (2-oxosuccinate) and 2-oxoglutarate. This diagram illustrates the architecture of chain extension and modification reaction modules for 2-oxocarboxylic acids. The chain extension module RM001 is a tricarboxylic pathway where acetyl-CoA derived carbon is used to extend the chain length by one. The chain modification modules RM002 (including RM032) and RM033, together with a reductive amination step (RC00006 or RC00036), generate basic and branched-chain amino acids, respectively. The modification module RM030 is used in the biosynthesis of glucosinolates, a class of plant secondary metabolites, for conversion to oxime followed by addition of thio-glucose moiety. Furthermore, the chain extension from 2-oxoadipate to 2-oxosuberate is followed by coenzyme B biosynthesis in methonogenic archaea.

[Valine/isoleucine biosynthesis, pyruvate => valine / 2-oxobutanoate => isoleucine (module M00019, complete in this genome)]
Step 1: Pyruvate => (S)-2-Acetolactate. (S)-2-Acetolactate + CO2 <=> 2 Pyruvate (R00226, EC 2.2.1.6). Catalysed by acetolactate synthase I/II/III large subunit: UGYR_01180, UGYR_09485, UGYR_13090; acetolactate synthase I/III small subunit: ilvH (UGYR_13095); acetolactate synthase II small subunit: ilvM (UGYR_09480).
Step 2: (S)-2-Acetolactate <=> 3-Hydroxy-3-methyl-2-oxobutanoic acid (R05071, EC 1.1.1.86). Catalysed by ketol-acid reductoisomerase: UGYR_09450.
Step 3: 3-Hydroxy-3-methyl-2-oxobutanoic acid => (R)-2,3-Dihydroxy-3-methylbutanoate. (R)-2,3-Dihydroxy-3-methylbutanoate + NADP+ <=> 3-Hydroxy-3-methyl-2-oxobutanoic acid + NADPH + H+ (R04440, EC 1.1.1.86). Catalysed by ketol-acid reductoisomerase: UGYR_09450.
* Alternative to steps 2-3: (S)-2-Acetolactate => (R)-2,3-Dihydroxy-3-methylbutanoate. (R)-2,3-Dihydroxy-3-methylbutanoate + NADP+ <=> (S)-2-Acetolactate + NADPH + H+ (R04439, EC 1.1.1.86). Catalysed by ketol-acid reductoisomerase: UGYR_09450.
Step 4: (R)-2,3-Dihydroxy-3-methylbutanoate => 3-Methyl-2-oxobutanoic acid. (R)-2,3-Dihydroxy-3-methylbutanoate <=> 3-Methyl-2-oxobutanoic acid + H2O (R04441, EC 4.2.1.9). Catalysed by dihydroxy-acid dehydratase: UGYR_09470.
Step 5: 3-Methyl-2-oxobutanoic acid <=> L-Valine. L-Valine + 2-Oxoglutarate <=> 3-Methyl-2-oxobutanoic acid + L-Glutamate (R01214, EC 2.6.1.42). Catalysed by branched-chain amino acid aminotransferase: UGYR_09475.
Step 6: New starting compound: 2-Oxobutanoate => (S)-2-Aceto-2-hydroxybutanoate. Pyruvate + 2-Oxobutanoate <=> (S)-2-Aceto-2-hydroxybutanoate + CO2 (R08648, EC 2.2.1.6). Catalysed by acetolactate synthase I/II/III large subunit: UGYR_01180, UGYR_09485, UGYR_13090; acetolactate synthase I/III small subunit: ilvH; acetolactate synthase II small subunit: ilvM.
Step 7: (S)-2-Aceto-2-hydroxybutanoate <=> (R)-3-Hydroxy-3-methyl-2-oxopentanoate (R05069, EC 1.1.1.86). Catalysed by ketol-acid reductoisomerase: UGYR_09450.
Step 8: (R)-3-Hydroxy-3-methyl-2-oxopentanoate => (R)-2,3-Dihydroxy-3-methylpentanoate. (R)-2,3-Dihydroxy-3-methylpentanoate + NADP+ <=> (R)-3-Hydroxy-3-methyl-2-oxopentanoate + NADPH + H+ (R05068, EC 1.1.1.86). Catalysed by ketol-acid reductoisomerase: UGYR_09450.
Step 9: (R)-2,3-Dihydroxy-3-methylpentanoate => (S)-3-Methyl-2-oxopentanoic acid. (R)-2,3-Dihydroxy-3-methylpentanoate <=> (S)-3-Methyl-2-oxopentanoic acid + H2O (R05070, EC 4.2.1.9). Catalysed by dihydroxy-acid dehydratase: UGYR_09470.
Step 10: (S)-3-Methyl-2-oxopentanoic acid <=> L-Isoleucine. L-Isoleucine + 2-Oxoglutarate <=> (S)-3-Methyl-2-oxopentanoic acid + L-Glutamate (R02199, EC 2.6.1.42). Catalysed by branched-chain amino acid aminotransferase: UGYR_09475.

[Citrate cycle, first carbon oxidation, oxaloacetate => 2-oxoglutarate (module M00010, complete in this genome)]
Step 1: Oxaloacetate + Acetyl-CoA => Citrate. Citrate + CoA <=> Acetyl-CoA + H2O + Oxaloacetate (R00351, EC 2.3.3.1). Catalysed by citrate synthase: gltA (UGYR_15465).
Step 2: Citrate => Isocitrate. Citrate <=> cis-Aconitate + H2O (R01325, EC 4.2.1.3). Catalysed by aconitate hydratase 2 / 2-methylisocitrate dehydratase: UGYR_13300; aconitate hydratase A / 2-methylisocitrate dehydratase: UGYR_01575. Then: Isocitrate <=> cis-Aconitate + H2O (R01900, EC 4.2.1.3). Catalysed by aconitate hydratase 2 / 2-methylisocitrate dehydratase: UGYR_13300; aconitate hydratase A / 2-methylisocitrate dehydratase: UGYR_01575. Alternatively: Citrate <=> Isocitrate (R01324, EC 4.2.1.3). Catalysed by aconitate hydratase 2 / 2-methylisocitrate dehydratase: UGYR_13300; aconitate hydratase A / 2-methylisocitrate dehydratase: UGYR_01575.
Step 3: Isocitrate => 2-Oxoglutarate. Isocitrate + NADP+ <=> Oxalosuccinate + NADPH + H+ (R01899, EC 1.1.1.42). Catalysed by isocitrate dehydrogenase: UGYR_00440. Then: Oxalosuccinate <=> 2-Oxoglutarate + CO2 (R00268, EC 1.1.1.42). Catalysed by isocitrate dehydrogenase: UGYR_00440. Alternatively: Isocitrate + NADP+ <=> 2-Oxoglutarate + CO2 + NADPH + H+ (R00267, EC 1.1.1.42). Catalysed by isocitrate dehydrogenase: UGYR_00440.

[Ornithine biosynthesis, glutamate => ornithine (module M00028, complete in this genome)]
Step 1: L-Glutamate => N-Acetyl-L-glutamate. Acetyl-CoA + L-Glutamate <=> CoA + N-Acetyl-L-glutamate (R00259, EC 2.3.1.1). Catalysed by amino-acid N-acetyltransferase: UGYR_06825.
Step 2: N-Acetyl-L-glutamate => N-Acetyl-L-glutamate 5-phosphate. ATP + N-Acetyl-L-glutamate <=> ADP + N-Acetyl-L-glutamate 5-phosphate (R02649, EC 2.7.2.8). Catalysed by acetylglutamate kinase: UGYR_09630.
Step 3: N-Acetyl-L-glutamate 5-phosphate => N-Acetyl-L-glutamate 5-semialdehyde. N-Acetyl-L-glutamate 5-semialdehyde + Orthophosphate + NADP+ <=> N-Acetyl-L-glutamate 5-phosphate + NADPH + H+ (R03443, EC 1.2.1.38). Catalysed by N-acetyl-gamma-glutamyl-phosphate reductase: UGYR_09635.
Step 4: N-Acetyl-L-glutamate 5-semialdehyde => N-Acetylornithine. N-Acetylornithine + 2-Oxoglutarate <=> N-Acetyl-L-glutamate 5-semialdehyde + L-Glutamate (R02283, EC 2.6.1.11). Catalysed by acetylornithine/N-succinyldiaminopimelate aminotransferase: argD (UGYR_11165).
Step 5: N-Acetylornithine => L-Ornithine. N-Acetylornithine + H2O <=> Acetate + L-Ornithine (R00669, EC 3.5.1.16). Catalysed by acetylornithine deacetylase: UGYR_09640.

[Leucine biosynthesis, 2-oxoisovalerate => 2-oxoisocaproate (module M00432, complete in this genome)]
Step 1: 3-Methyl-2-oxobutanoic acid + Acetyl-CoA => alpha-Isopropylmalate. alpha-Isopropylmalate + CoA <=> Acetyl-CoA + 3-Methyl-2-oxobutanoic acid + H2O (R01213, EC 2.3.3.13). Catalysed by 2-isopropylmalate synthase: UGYR_13075.
Step 2: alpha-Isopropylmalate => (2R,3S)-3-Isopropylmalate. alpha-Isopropylmalate <=> 2-Isopropylmaleate + H2O (R03968, EC 4.2.1.33). Catalysed by 3-isopropylmalate/(R)-2-methylmalate dehydratase large subunit: UGYR_13065; 3-isopropylmalate/(R)-2-methylmalate dehydratase small subunit: leuD (UGYR_13060). Then: (2R,3S)-3-Isopropylmalate <=> 2-Isopropylmaleate + H2O (R04001, EC 4.2.1.33). Catalysed by 3-isopropylmalate/(R)-2-methylmalate dehydratase large subunit: UGYR_13065; 3-isopropylmalate/(R)-2-methylmalate dehydratase small subunit: leuD.
Step 3: (2R,3S)-3-Isopropylmalate => 4-Methyl-2-oxopentanoate. (2R,3S)-3-Isopropylmalate + NAD+ <=> (2S)-2-Isopropyl-3-oxosuccinate + NADH + H+ (R04426, EC 1.1.1.85). Catalysed by 3-isopropylmalate dehydrogenase: UGYR_13070. Then: 4-Methyl-2-oxopentanoate + CO2 <=> (2S)-2-Isopropyl-3-oxosuccinate (R01652). Non-enzymatic.

[Pyruvate oxidation, pyruvate => acetyl-CoA (module M00307, complete in this genome)]
Step 1: Pyruvate + Thiamin diphosphate => 2-(alpha-Hydroxyethyl)thiamine diphosphate. Pyruvate + Thiamin diphosphate <=> 2-(alpha-Hydroxyethyl)thiamine diphosphate + CO2 (R00014, EC 1.2.4.1, 2.2.1.6). Catalysed by pyruvate dehydrogenase E1 component: aceE (UGYR_13280); acetolactate synthase I/II/III large subunit: UGYR_01180, UGYR_09485, UGYR_13090; acetolactate synthase I/III small subunit: ilvH; acetolactate synthase II small subunit: ilvM.
Step 2: 2-(alpha-Hydroxyethyl)thiamine diphosphate + Enzyme N6-(lipoyl)lysine <=> [Dihydrolipoyllysine-residue acetyltransferase] S-acetyldihydrolipoyllysine + Thiamin diphosphate (R03270, EC 1.2.4.1). Catalysed by pyruvate dehydrogenase E1 component: aceE.
Step 3: [Dihydrolipoyllysine-residue acetyltransferase] S-acetyldihydrolipoyllysine => Acetyl-CoA + Enzyme N6-(dihydrolipoyl)lysine. Acetyl-CoA + Enzyme N6-(dihydrolipoyl)lysine <=> CoA + [Dihydrolipoyllysine-residue acetyltransferase] S-acetyldihydrolipoyllysine (R02569, EC 2.3.1.12). Catalysed by pyruvate dehydrogenase E2 component (dihydrolipoyllysine-residue acetyltransferase): aceF (UGYR_13285).
* Alternative to steps 1-3: Pyruvate => Acetyl-CoA. Pyruvate + CoA + NAD+ <=> Acetyl-CoA + CO2 + NADH + H+ (R00209, EC 1.2.1.104). Catalysed by pyruvate dehydrogenase E1 component: aceE; dihydrolipoyl dehydrogenase: UGYR_09580, UGYR_13290; pyruvate dehydrogenase E2 component (dihydrolipoyllysine-residue acetyltransferase): aceF. Alternatively: 2 Reduced ferredoxin + Acetyl-CoA + CO2 + 2 H+ <=> 2 Oxidized ferredoxin + Pyruvate + CoA (R01196, EC 1.2.7.1). Catalysed by pyruvate-ferredoxin/flavodoxin oxidoreductase: UGYR_02015. Alternatively: Pyruvate + CoA + Oxidized flavodoxin <=> Acetyl-CoA + CO2 + Reduced flavodoxin (R10866, EC 1.2.8.1). Catalysed by pyruvate-ferredoxin/flavodoxin oxidoreductase: UGYR_02015.
Step 4: Enzyme N6-(dihydrolipoyl)lysine => Enzyme N6-(lipoyl)lysine. Enzyme N6-(dihydrolipoyl)lysine + NAD+ <=> Enzyme N6-(lipoyl)lysine + NADH + H+ (R07618, EC 1.8.1.4). Catalysed by dihydrolipoyl dehydrogenase: UGYR_09580, UGYR_13290.

[Isoleucine biosynthesis, pyruvate => 2-oxobutanoate (module M00535, partly present)]
Step 1: Pyruvate => (R)-2-Methylmalate. Reaction R07399. No gene is listed for this step.
Step 2: (R)-2-Methylmalate => 2-Methylmaleate. (R)-2-Methylmalate <=> 2-Methylmaleate + H2O (R03896, EC 4.2.1.35). Catalysed by 3-isopropylmalate/(R)-2-methylmalate dehydratase large subunit: UGYR_13065; 3-isopropylmalate/(R)-2-methylmalate dehydratase small subunit: leuD.
Step 3: 2-Methylmaleate => D-erythro-3-Methylmalate. 2-Methylmaleate + H2O <=> D-erythro-3-Methylmalate (R03898, EC 4.2.1.35). Catalysed by 3-isopropylmalate/(R)-2-methylmalate dehydratase large subunit: UGYR_13065; 3-isopropylmalate/(R)-2-methylmalate dehydratase small subunit: leuD.
Step 4: D-erythro-3-Methylmalate => 2-Oxobutanoate. 2-Oxobutanoate + CO2 + NADH + H+ <=> D-erythro-3-Methylmalate + NAD+ (R00994, EC 1.1.1.85). Catalysed by 3-isopropylmalate dehydrogenase: UGYR_13070.

[Further reactions]
* L-Aspartate => 4-Phospho-L-aspartate. ATP + L-Aspartate <=> ADP + 4-Phospho-L-aspartate (R00480, EC 2.7.2.4). Catalysed by aspartate kinase: UGYR_08505.
* 4-Phospho-L-aspartate => L-Aspartate 4-semialdehyde. L-Aspartate 4-semialdehyde + Orthophosphate + NADP+ <=> 4-Phospho-L-aspartate + NADPH + H+ (R02291, EC 1.2.1.11). Catalysed by aspartate-semialdehyde dehydrogenase: UGYR_10860.
* 2-Oxoglutarate <=> L-Glutamate. L-Alanine + 2-Oxoglutarate <=> Pyruvate + L-Glutamate (R00258, EC 2.6.1.2). Catalysed by alanine-synthesizing transaminase: UGYR_04815.
* Links 2-Oxoglutarate + L-Phenylalanine and L-Glutamate + Phenylpyruvate. L-Phenylalanine + 2-Oxoglutarate <=> Phenylpyruvate + L-Glutamate (R00694, EC 2.6.1.1). Catalysed by aspartate aminotransferase: UGYR_16590.
* Links 2-Oxoglutarate + L-Tyrosine and L-Glutamate + 3-(4-Hydroxyphenyl)pyruvate. L-Tyrosine + 2-Oxoglutarate <=> 3-(4-Hydroxyphenyl)pyruvate + L-Glutamate (R00734, EC 2.6.1.1). Catalysed by aspartate aminotransferase: UGYR_16590.
* 2-Oxoglutarate => Succinyl-CoA. 2-Oxoglutarate + CoA + NAD+ <=> Succinyl-CoA + CO2 + NADH + H+ (R08549, EC 1.2.1.105). Catalysed by 2-oxoglutarate dehydrogenase E1 component: UGYR_15490; dihydrolipoyl dehydrogenase: UGYR_09580, UGYR_13290; 2-oxoglutarate dehydrogenase E2 component (dihydrolipoamide succinyltransferase): UGYR_15495.
* 2-Oxoadipate => Glutaryl-CoA. 2-Oxoadipate + CoA + NAD+ <=> Glutaryl-CoA + CO2 + NADH + H+ (R01933, EC 1.2.1.-). Catalysed by dihydrolipoyl dehydrogenase: UGYR_09580, UGYR_13290; 2-oxoglutarate dehydrogenase E2 component (dihydrolipoamide succinyltransferase): UGYR_15495.
* (S)-2-Acetolactate => (R)-Acetoin. (S)-2-Acetolactate <=> (R)-Acetoin + CO2 (R02948, EC 4.1.1.5). Catalysed by acetolactate decarboxylase: UGYR_01175.
* 3-Methyl-2-oxobutanoic acid => 2-Methylpropanoyl-CoA. 3-Methyl-2-oxobutanoic acid + CoA + NAD+ <=> 2-Methylpropanoyl-CoA + CO2 + NADH + H+ (R01210, EC 1.2.1.25). Catalysed by dihydrolipoyl dehydrogenase: UGYR_09580, UGYR_13290.
* 2-Oxobutanoate <=> (S)-2-Aminobutanoate. (S)-2-Aminobutanoate + 2-Oxoglutarate <=> 2-Oxobutanoate + L-Glutamate (R10991, EC 2.6.1.42). Catalysed by branched-chain amino acid aminotransferase: UGYR_09475.
* (S)-3-Methyl-2-oxopentanoic acid => (S)-2-Methylbutanoyl-CoA. (S)-3-Methyl-2-oxopentanoic acid + CoA + NAD+ <=> (S)-2-Methylbutanoyl-CoA + CO2 + NADH + H+ (R03171, EC 1.2.1.25). Catalysed by dihydrolipoyl dehydrogenase: UGYR_09580, UGYR_13290.
* Oxaloacetate <=> L-Aspartate. L-Aspartate + 2-Oxoglutarate <=> Oxaloacetate + L-Glutamate (R00355, EC 2.6.1.1). Catalysed by aspartate aminotransferase: UGYR_16590.
* alpha-Isopropylmalate => (2R,3S)-3-Isopropylmalate. (2R,3S)-3-Isopropylmalate <=> alpha-Isopropylmalate (R10170, EC 4.2.1.33). Catalysed by 3-isopropylmalate/(R)-2-methylmalate dehydratase large subunit: UGYR_13065; 3-isopropylmalate/(R)-2-methylmalate dehydratase small subunit: leuD.
* (2R,3S)-3-Isopropylmalate => 4-Methyl-2-oxopentanoate. (2R,3S)-3-Isopropylmalate + NAD+ <=> 4-Methyl-2-oxopentanoate + CO2 + NADH + H+ (R10052, EC 1.1.1.85). Catalysed by 3-isopropylmalate dehydrogenase: UGYR_13070.
* 4-Methyl-2-oxopentanoate <=> L-Leucine. L-Leucine + 2-Oxoglutarate <=> 4-Methyl-2-oxopentanoate + L-Glutamate (R01090, EC 2.6.1.42). Catalysed by branched-chain amino acid aminotransferase: UGYR_09475.
* 4-Methyl-2-oxopentanoate => 3-Methylbutanoyl-CoA. 4-Methyl-2-oxopentanoate + CoA + NAD+ <=> 3-Methylbutanoyl-CoA + CO2 + NADH + H+ (R01651, EC 1.2.1.25). Catalysed by dihydrolipoyl dehydrogenase: UGYR_09580, UGYR_13290.
* 2-(2'-Methylthio)ethylmalic acid <=> 3-(2'-Methylthio)ethylmalic acid (R08620, EC 4.2.1.170). Catalysed by 3-isopropylmalate/(R)-2-methylmalate dehydratase large subunit: UGYR_13065.
* Links 2-Oxo-5-methylthiopentanoic acid and Homomethionine. 2-Oxo-5-methylthiopentanoic acid + L-Amino acid <=> Homomethionine + 2-Oxo acid (R08622, EC 2.6.1.-). Catalysed by branched-chain amino acid aminotransferase: UGYR_09475.
* 2-(3'-Methylthio)propylmalic acid <=> 3-(3'-Methylthio)propylmalic acid (R08624, EC 4.2.1.170). Catalysed by 3-isopropylmalate/(R)-2-methylmalate dehydratase large subunit: UGYR_13065.
* Links 2-Oxo-6-methylthiohexanoic acid and Dihomomethionine. 2-Oxo-6-methylthiohexanoic acid + L-Amino acid <=> Dihomomethionine + 2-Oxo acid (R08626, EC 2.6.1.-). Catalysed by branched-chain amino acid aminotransferase: UGYR_09475.
* 2-(4'-Methylthio)butylmalic acid <=> 3-(4'-Methylthio)butylmalic acid (R08628, EC 4.2.1.170). Catalysed by 3-isopropylmalate/(R)-2-methylmalate dehydratase large subunit: UGYR_13065.
* 2-(5'-Methylthio)pentylmalic acid <=> 3-(5'-Methylthio)pentylmalic acid (R08634, EC 4.2.1.170). Catalysed by 3-isopropylmalate/(R)-2-methylmalate dehydratase large subunit: UGYR_13065.
* 2-(6'-Methylthio)hexylmalic acid <=> 3-(6'-Methylthio)hexylmalic acid (R08641, EC 4.2.1.170). Catalysed by 3-isopropylmalate/(R)-2-methylmalate dehydratase large subunit: UGYR_13065.
* 2-(7'-Methylthio)heptylmalic acid <=> 3-(7'-Methylthio)heptylmalic acid (R08645, EC 4.2.1.170). Catalysed by 3-isopropylmalate/(R)-2-methylmalate dehydratase large subunit: UGYR_13065.

[Modules complete in this genome]
* Valine/isoleucine biosynthesis, pyruvate => valine / 2-oxobutanoate => isoleucine (M00019)
* Ornithine biosynthesis, glutamate => ornithine (M00028)
* Citrate cycle, first carbon oxidation, oxaloacetate => 2-oxoglutarate (M00010)
* Citrate cycle, second carbon oxidation, 2-oxoglutarate => oxaloacetate (M00011)
* Leucine biosynthesis, 2-oxoisovalerate => 2-oxoisocaproate (M00432)
* Pyruvate oxidation, pyruvate => acetyl-CoA (M00307)

[Related pathways]
* Citrate cycle (TCA cycle); Arginine biosynthesis; Alanine, aspartate and glutamate metabolism; Glycine, serine and threonine metabolism; Cysteine and methionine metabolism; Valine, leucine and isoleucine biosynthesis; Lysine biosynthesis; Lysine degradation; Pyruvate metabolism; Propanoate metabolism; Methane metabolism
